A KEGG organism pathway
Organism: Sulfitobacter indolifex (Prokaryotes > Bacteria > Alphaproteobacteria > Sulfitobacter)
Projected from a reference pathway through KEGG orthologs, so not all of it need apply to this organism.

Reaction sequence 1
(1) Acetyl-CoA <=> Acetoacetyl-CoA. 2 Acetyl-CoA <=> CoA + Acetoacetyl-CoA (R00238, EC 2.3.1.16, 2.3.1.9). Catalysed by acetyl-CoA C-acetyltransferase: thlA (DSM14862_00418), DSM14862_00579, phaA (DSM14862_00649), fadA_1 (DSM14862_00739), fadA_2 (DSM14862_02630), DSM14862_03028, bktB (DSM14862_03248), pcaF_2 (DSM14862_03347), pcaF_3 (DSM14862_03760).
(2) Acetoacetyl-CoA <=> (R)-3-Hydroxybutanoyl-CoA. (R)-3-Hydroxybutanoyl-CoA + NADP+ <=> Acetoacetyl-CoA + NADPH + H+ (R01977, EC 1.1.1.36). Catalysed by acetoacetyl-CoA reductase: phaB (DSM14862_00648).
(3) (R)-3-Hydroxybutanoyl-CoA <=> Crotonoyl-CoA. (R)-3-Hydroxybutanoyl-CoA <=> Crotonoyl-CoA + H2O (R03027, EC 4.2.1.55). Catalysed by 3-hydroxybutyryl-CoA dehydratase: phaJ (DSM14862_00676).
(4) Crotonoyl-CoA => (2S)-Ethylmalonyl-CoA. (2S)-Ethylmalonyl-CoA + NADP+ <=> Crotonoyl-CoA + CO2 + NADPH + H+ (R09291, EC 1.3.1.85). Catalysed by crotonyl-CoA carboxylase/reductase: ccrA2_2 (DSM14862_02472).
(5) (2S)-Ethylmalonyl-CoA <=> (2R)-Ethylmalonyl-CoA (R09979, EC 5.1.99.1). Catalysed by methylmalonyl-CoA/ethylmalonyl-CoA epimerase: DSM14862_02925.
(6) (2R)-Ethylmalonyl-CoA <=> (2S)-Methylsuccinyl-CoA (R09292, EC 5.4.99.63). Catalysed by ethylmalonyl-CoA mutase: mutB (DSM14862_02474).
(7) (2S)-Methylsuccinyl-CoA => 2-Methylfumaryl-CoA. (2S)-Methylsuccinyl-CoA + Electron-transferring flavoprotein <=> 2-Methylfumaryl-CoA + Reduced electron-transferring flavoprotein (R09293, EC 1.3.8.12). Catalysed by (2S)-methylsuccinyl-CoA dehydrogenase: mcd (DSM14862_03067).
(8) 2-Methylfumaryl-CoA <=> L-erythro-3-Methylmalyl-CoA. L-erythro-3-Methylmalyl-CoA <=> 2-Methylfumaryl-CoA + H2O (R05076, EC 4.2.1.148). Catalysed by 2-methylfumaryl-CoA hydratase: mch (DSM14862_02489).
(9) L-erythro-3-Methylmalyl-CoA <=> Propanoyl-CoA + Glyoxylate. Propanoyl-CoA + Glyoxylate <=> L-erythro-3-Methylmalyl-CoA (R00934, EC 4.1.3.24). Catalysed by malyl-CoA/(S)-citramalyl-CoA lyase: mcl1 (DSM14862_03056).
(10) Glyoxylate <=> L-Malyl-CoA. L-Malyl-CoA <=> Acetyl-CoA + Glyoxylate (R00473, EC 4.1.3.24). Catalysed by malyl-CoA/(S)-citramalyl-CoA lyase: mcl1.
(11) L-Malyl-CoA => (S)-Malate. L-Malyl-CoA + H2O <=> (S)-Malate + CoA (R10612, EC 3.1.2.30). Catalysed by (3S)-malyl-CoA thioesterase: mcl2 (DSM14862_02486).
(12) From the product of step 9: Propanoyl-CoA => (S)-Methylmalonyl-CoA. ATP + Propanoyl-CoA + HCO3- <=> ADP + Orthophosphate + (S)-Methylmalonyl-CoA (R01859, EC 6.4.1.3). Catalysed by propionyl-CoA carboxylase alpha subunit: accA1_1 (DSM14862_00930); propionyl-CoA carboxylase beta subunit: pccB (DSM14862_00924).
(13) (S)-Methylmalonyl-CoA => (R)-Methylmalonyl-CoA. (R)-Methylmalonyl-CoA <=> (S)-Methylmalonyl-CoA (R02765, EC 5.1.99.1). Catalysed by methylmalonyl-CoA/ethylmalonyl-CoA epimerase: DSM14862_02925.
(14) (R)-Methylmalonyl-CoA <=> Succinyl-CoA (R00833, EC 5.4.99.2). Catalysed by methylmalonyl-CoA mutase: scpA_1 (DSM14862_00932).

Reaction sequence 2
(1) beta-D-Glucose 6-phosphate => D-Glucono-1,5-lactone 6-phosphate. beta-D-Glucose 6-phosphate + NADP+ <=> D-Glucono-1,5-lactone 6-phosphate + NADPH + H+ (R02736, EC 1.1.1.363, 1.1.1.49). Catalysed by glucose-6-phosphate 1-dehydrogenase: zwf_1 (DSM14862_01429), zwf_2 (DSM14862_02668). Alternatively: beta-D-Glucose 6-phosphate + NAD+ <=> D-Glucono-1,5-lactone 6-phosphate + NADH + H+ (R10907, EC 1.1.1.363). Catalysed by glucose-6-phosphate 1-dehydrogenase: zwf_1, zwf_2.
(2) D-Glucono-1,5-lactone 6-phosphate => 6-Phospho-D-gluconate. D-Glucono-1,5-lactone 6-phosphate + H2O <=> 6-Phospho-D-gluconate (R02035, EC 3.1.1.31). Catalysed by 6-phosphogluconolactonase: pgl (DSM14862_01430).
(3) 6-Phospho-D-gluconate => D-Ribulose 5-phosphate. 6-Phospho-D-gluconate + NADP+ <=> D-Ribulose 5-phosphate + CO2 + NADPH + H+ (R01528, EC 1.1.1.44). Catalysed by 6-phosphogluconate dehydrogenase: gndA (DSM14862_02300). Alternatively: 6-Phospho-D-gluconate + NAD+ <=> D-Ribulose 5-phosphate + CO2 + NADH + H+ (R10221, EC 1.1.1.343). Catalysed by 6-phosphogluconate dehydrogenase: gndA.
(4) D-Ribulose 5-phosphate <=> D-Xylulose 5-phosphate (R01529, EC 5.1.3.1). Catalysed by ribulose-phosphate 3-epimerase: rpe (DSM14862_02624).
(5) From the product of step 3: D-Ribulose 5-phosphate <=> D-Ribose 5-phosphate. D-Ribose 5-phosphate <=> D-Ribulose 5-phosphate (R01056, EC 5.3.1.6). Catalysed by ribose 5-phosphate isomerase A: rpiA (DSM14862_01036); ribose 5-phosphate isomerase B: rpiB (DSM14862_01788).
(6) D-Ribose 5-phosphate + D-Xylulose 5-phosphate <=> Sedoheptulose 7-phosphate + D-Glyceraldehyde 3-phosphate. Sedoheptulose 7-phosphate + D-Glyceraldehyde 3-phosphate <=> D-Ribose 5-phosphate + D-Xylulose 5-phosphate (R01641, EC 2.2.1.1). Catalysed by transketolase: tktA (DSM14862_01792), dxs_2 (DSM14862_04235), tktB (DSM14862_04236).
(7) Sedoheptulose 7-phosphate + D-Glyceraldehyde 3-phosphate <=> D-Erythrose 4-phosphate + D-Fructose 6-phosphate (R08575, EC 2.2.1.2). Catalysed by transaldolase: tal (DSM14862_00774).
(8) D-Erythrose 4-phosphate + D-Xylulose 5-phosphate <=> D-Fructose 6-phosphate + D-Glyceraldehyde 3-phosphate. D-Fructose 6-phosphate + D-Glyceraldehyde 3-phosphate <=> D-Erythrose 4-phosphate + D-Xylulose 5-phosphate (R01067, EC 2.2.1.1). Catalysed by transketolase: tktA, dxs_2, tktB.
(9) D-Fructose 6-phosphate <=> alpha-D-Glucose 6-phosphate. alpha-D-Glucose 6-phosphate <=> D-Fructose 6-phosphate (R13199, EC 5.3.1.9). Catalysed by glucose-6-phosphate isomerase: pgi (DSM14862_01431).
(10) alpha-D-Glucose 6-phosphate <=> beta-D-Glucose 6-phosphate (R02739, EC 5.3.1.9). Catalysed by glucose-6-phosphate isomerase: pgi.

Reaction sequence 3
(1) Acetyl-CoA + Oxaloacetate <=> Citrate. Citrate + CoA <=> Acetyl-CoA + H2O + Oxaloacetate (R00351, EC 2.3.3.1). Catalysed by citrate synthase: gltA (DSM14862_01744).
(2) Citrate => Isocitrate. Citrate <=> cis-Aconitate + H2O (R01325, EC 4.2.1.3). Catalysed by aconitate hydratase A / 2-methylisocitrate dehydratase: acnA (DSM14862_02015). Then: Isocitrate <=> cis-Aconitate + H2O (R01900, EC 4.2.1.3). Catalysed by aconitate hydratase A / 2-methylisocitrate dehydratase: acnA. Alternatively: Citrate <=> Isocitrate (R01324, EC 4.2.1.3). Catalysed by aconitate hydratase A / 2-methylisocitrate dehydratase: acnA.
(3) Isocitrate => 2-Oxoglutarate. Isocitrate + NADP+ <=> Oxalosuccinate + NADPH + H+ (R01899, EC 1.1.1.42). Catalysed by isocitrate dehydrogenase: icd_1 (DSM14862_00010), icd_2 (DSM14862_01449). Then: Oxalosuccinate <=> 2-Oxoglutarate + CO2 (R00268, EC 1.1.1.42). Catalysed by isocitrate dehydrogenase: icd_1, icd_2. Alternatively: Isocitrate + NADP+ <=> 2-Oxoglutarate + CO2 + NADPH + H+ (R00267, EC 1.1.1.42). Catalysed by isocitrate dehydrogenase: icd_1, icd_2.
(4) 2-Oxoglutarate + Enzyme N6-(lipoyl)lysine => [Dihydrolipoyllysine-residue succinyltransferase] S-succinyldihydrolipoyllysine. 2-Oxoglutarate + Thiamin diphosphate <=> 3-Carboxy-1-hydroxypropyl-ThPP + CO2 (R00621, EC 1.2.4.2). Catalysed by 2-oxoglutarate dehydrogenase E1 component: sucA (DSM14862_02495). Then: 3-Carboxy-1-hydroxypropyl-ThPP + Enzyme N6-(lipoyl)lysine <=> [Dihydrolipoyllysine-residue succinyltransferase] S-succinyldihydrolipoyllysine + Thiamin diphosphate (R03316, EC 1.2.4.2). Catalysed by 2-oxoglutarate dehydrogenase E1 component: sucA. Alternatively: 2-Oxoglutarate + Enzyme N6-(lipoyl)lysine <=> [Dihydrolipoyllysine-residue succinyltransferase] S-succinyldihydrolipoyllysine + CO2 (R01700, EC 1.2.4.2). Catalysed by 2-oxoglutarate dehydrogenase E1 component: sucA.
(5) [Dihydrolipoyllysine-residue succinyltransferase] S-succinyldihydrolipoyllysine => Succinyl-CoA + Enzyme N6-(dihydrolipoyl)lysine. Succinyl-CoA + Enzyme N6-(dihydrolipoyl)lysine <=> CoA + [Dihydrolipoyllysine-residue succinyltransferase] S-succinyldihydrolipoyllysine (R02570, EC 2.3.1.61). Catalysed by 2-oxoglutarate dehydrogenase E2 component (dihydrolipoamide succinyltransferase): sucB (DSM14862_02496).
(6) Enzyme N6-(dihydrolipoyl)lysine => Enzyme N6-(lipoyl)lysine. Enzyme N6-(dihydrolipoyl)lysine + NAD+ <=> Enzyme N6-(lipoyl)lysine + NADH + H+ (R07618, EC 1.8.1.4). Catalysed by dihydrolipoyl dehydrogenase: lpd (DSM14862_01807), lpd3 (DSM14862_02501).
(7) Succinyl-CoA <=> Succinate. ATP + Succinate + CoA <=> ADP + Orthophosphate + Succinyl-CoA (R00405, EC 6.2.1.5). Catalysed by succinyl-CoA synthetase alpha subunit: sucD (DSM14862_02494); succinyl-CoA synthetase beta subunit: sucC (DSM14862_02490).
(8) Succinate <=> Fumarate. Quinone + Succinate <=> Hydroquinone + Fumarate (R02164, EC 1.3.5.1). Catalysed by succinate dehydrogenase flavoprotein subunit: sdhA (DSM14862_02480); succinate dehydrogenase iron-sulfur subunit: sdhB (DSM14862_02478); succinate dehydrogenase cytochrome b subunit: sdhC (DSM14862_02482); succinate dehydrogenase membrane anchor subunit: DSM14862_02481.
(9) Fumarate <=> (S)-Malate. (S)-Malate <=> Fumarate + H2O (R01082, EC 4.2.1.2). Catalysed by fumarate hydratase, class II: fumC (DSM14862_01571).
(10) (S)-Malate <=> Oxaloacetate. (S)-Malate + NAD+ <=> Oxaloacetate + NADH + H+ (R00342, EC 1.1.1.37). Catalysed by malate dehydrogenase: mdh_2 (DSM14862_02483).

Reaction sequence 4
(1) Glycerone phosphate <=> D-Glyceraldehyde 3-phosphate. D-Glyceraldehyde 3-phosphate <=> Glycerone phosphate (R01015, EC 5.3.1.1). Catalysed by triosephosphate isomerase (TIM): tpiA (DSM14862_01218).
(2) D-Glyceraldehyde 3-phosphate <=> 3-Phospho-D-glyceroyl phosphate. D-Glyceraldehyde 3-phosphate + Orthophosphate + NAD+ <=> 3-Phospho-D-glyceroyl phosphate + NADH + H+ (R01061, EC 1.2.1.12). Catalysed by glyceraldehyde 3-phosphate dehydrogenase (phosphorylating): gap (DSM14862_01794), gapA (DSM14862_02515).
(3) 3-Phospho-D-glyceroyl phosphate <=> 3-Phospho-D-glycerate. ATP + 3-Phospho-D-glycerate <=> ADP + 3-Phospho-D-glyceroyl phosphate (R01512, EC 2.7.2.3). Catalysed by phosphoglycerate kinase: pgk (DSM14862_01819).
(4) 3-Phospho-D-glycerate <=> 2-Phospho-D-glycerate. 2-Phospho-D-glycerate <=> 3-Phospho-D-glycerate (R01518, EC 5.4.2.12). Catalysed by 2,3-bisphosphoglycerate-independent phosphoglycerate mutase: gpmI (DSM14862_03139).
(5) 2-Phospho-D-glycerate <=> Phosphoenolpyruvate. 2-Phospho-D-glycerate <=> Phosphoenolpyruvate + H2O (R00658, EC 4.2.1.11). Catalysed by enolase 1/2/3: eno (DSM14862_01642).
(6) Phosphoenolpyruvate => Pyruvate. ATP + Pyruvate <=> ADP + Phosphoenolpyruvate (R00200, EC 2.7.1.40). Catalysed by pyruvate kinase: ttuE (DSM14862_03048).

Reaction sequence 5
(1) beta-D-Glucose 6-phosphate => D-Glucono-1,5-lactone 6-phosphate. Reaction R02736 (zwf_1, zwf_2), as in step 1 of reaction sequence 2.
(2) D-Glucono-1,5-lactone 6-phosphate => 6-Phospho-D-gluconate. Reaction R02035 (pgl), as in step 2 of reaction sequence 2.
(3) 6-Phospho-D-gluconate => 2-Dehydro-3-deoxy-6-phospho-D-gluconate. 6-Phospho-D-gluconate <=> 2-Dehydro-3-deoxy-6-phospho-D-gluconate + H2O (R02036, EC 4.2.1.12). Catalysed by phosphogluconate dehydratase: edd (DSM14862_02667).
(4) 2-Dehydro-3-deoxy-6-phospho-D-gluconate <=> D-Glyceraldehyde 3-phosphate + Pyruvate (R05605, EC 4.1.2.14). Catalysed by 2-dehydro-3-deoxyphosphogluconate aldolase / (4S)-4-hydroxy-2-oxoglutarate aldolase: eda (DSM14862_02666).

Reaction sequence 6
(1) Glycine + Lipoylprotein <=> [Protein]-S8-aminomethyldihydrolipoyllysine + CO2 (R03425, EC 1.4.4.2). Catalysed by glycine cleavage system P protein (glycine dehydrogenase): gcvP (DSM14862_02881).
(2) [Protein]-S8-aminomethyldihydrolipoyllysine + Tetrahydrofolate <=> Dihydrolipoylprotein + 5,10-Methylenetetrahydrofolate + Ammonia (R04125, EC 2.1.2.10). Catalysed by glycine cleavage system T protein (aminomethyltransferase): gcvT (DSM14862_02883).
(3) Dihydrolipoylprotein => Lipoylprotein. Dihydrolipoylprotein + NAD+ <=> Lipoylprotein + NADH + H+ (R03815, EC 1.8.1.4). Catalysed by dihydrolipoyl dehydrogenase: lpd, lpd3.
(4) From the substrate of step 2: Glycine + Tetrahydrofolate => Ammonia + 5,10-Methylenetetrahydrofolate. Glycine + Tetrahydrofolate + NAD+ <=> 5,10-Methylenetetrahydrofolate + Ammonia + CO2 + NADH + H+ (R01221, EC 1.4.1.27). Catalysed by glycine cleavage system P protein (glycine dehydrogenase): gcvP; dihydrolipoyl dehydrogenase: lpd, lpd3; glycine cleavage system T protein (aminomethyltransferase): gcvT; glycine cleavage system H protein: gcvH (DSM14862_02882).

Reaction sequence 7
(1) 3-Phospho-D-glycerate => 3-Phosphonooxypyruvate. 3-Phospho-D-glycerate + NAD+ <=> 3-Phosphonooxypyruvate + NADH + H+ (R01513, EC 1.1.1.95). Catalysed by D-3-phosphoglycerate dehydrogenase / 2-oxoglutarate reductase: DSM14862_02076, serA (DSM14862_03243).
(2) 3-Phosphonooxypyruvate => O-Phospho-L-serine. O-Phospho-L-serine + 2-Oxoglutarate <=> 3-Phosphonooxypyruvate + L-Glutamate (R04173, EC 2.6.1.52). Catalysed by phosphoserine aminotransferase: serC (DSM14862_03242).
(3) O-Phospho-L-serine => L-Serine. O-Phospho-L-serine + H2O <=> L-Serine + Orthophosphate (R00582, EC 3.1.3.3). Catalysed by phosphoserine phosphatase: DSM14862_03240.

Reaction sequence 8
(1) L-Serine => O-Acetyl-L-serine. L-Serine + Acetyl-CoA <=> O-Acetyl-L-serine + CoA (R00586, EC 2.3.1.30). Catalysed by serine O-acetyltransferase: cysE (DSM14862_01824).
(2) O-Acetyl-L-serine + Hydrogen sulfide => L-Cysteine. O-Acetyl-L-serine + Hydrogen sulfide <=> L-Cysteine + Acetate (R00897, EC 2.5.1.47). Catalysed by cysteine synthase: cysK (DSM14862_01551), dcsD (DSM14862_02724).

Reaction sequence 9
(1) (S)-Malate <=> Pyruvate + CO2. (S)-Malate + NADP+ <=> Pyruvate + CO2 + NADPH + H+ (R00216, EC 1.1.1.40). Catalysed by malate dehydrogenase (oxaloacetate-decarboxylating)(NADP+): tme (DSM14862_00066), maeB (DSM14862_00727).
(2) Pyruvate => Phosphoenolpyruvate. ATP + Pyruvate + Orthophosphate <=> AMP + Phosphoenolpyruvate + Diphosphate (R00206, EC 2.7.9.1). Catalysed by pyruvate, orthophosphate dikinase: ppdK (DSM14862_01064).

Reaction sequence 10 (genes listed for only part of it)
(1) CO2 + D-Ribulose 1,5-bisphosphate => 3-Phospho-D-glycerate. Reaction R00024. No gene is listed for this step.
(2) 3-Phospho-D-glycerate <=> 3-Phospho-D-glyceroyl phosphate. Reaction R01512 (pgk), as in step 3 of reaction sequence 4.
(3) 3-Phospho-D-glyceroyl phosphate <=> D-Glyceraldehyde 3-phosphate. Reaction R01061 (gap, gapA), as in step 2 of reaction sequence 4.
(4) D-Glyceraldehyde 3-phosphate <=> Glycerone phosphate. Reaction R01015 (tpiA), as in step 1 of reaction sequence 4.
(5) D-Glyceraldehyde 3-phosphate + Glycerone phosphate <=> D-Fructose 1,6-bisphosphate. D-Fructose 1,6-bisphosphate <=> Glycerone phosphate + D-Glyceraldehyde 3-phosphate (R01068, EC 4.1.2.13). Catalysed by fructose-bisphosphate aldolase, class I: fda (DSM14862_01575).
(6) D-Fructose 1,6-bisphosphate => D-Fructose 6-phosphate. D-Fructose 1,6-bisphosphate + H2O <=> D-Fructose 6-phosphate + Orthophosphate (R00762, EC 3.1.3.11). Catalysed by fructose-1,6-bisphosphatase II / sedoheptulose-1,7-bisphosphatase: glpX (DSM14862_01029).
(7) D-Fructose 6-phosphate + D-Glyceraldehyde 3-phosphate <=> D-Erythrose 4-phosphate + D-Xylulose 5-phosphate. Reaction R01067 (tktA, dxs_2, tktB), as in step 8 of reaction sequence 2.
(8) D-Erythrose 4-phosphate + Glycerone phosphate => Sedoheptulose 1,7-bisphosphate. Sedoheptulose 1,7-bisphosphate <=> Glycerone phosphate + D-Erythrose 4-phosphate (R01829, EC 4.1.2.13). Catalysed by fructose-bisphosphate aldolase, class I: fda.
(9) From the product of step 7: D-Erythrose 4-phosphate + D-Fructose 6-phosphate <=> Sedoheptulose 7-phosphate + D-Glyceraldehyde 3-phosphate. Reaction R08575 (tal), as in step 7 of reaction sequence 2.
(10) From the product of step 8: Sedoheptulose 1,7-bisphosphate => Sedoheptulose 7-phosphate. Sedoheptulose 1,7-bisphosphate + H2O <=> Sedoheptulose 7-phosphate + Orthophosphate (R01845, EC 3.1.3.11, 3.1.3.37). Catalysed by fructose-1,6-bisphosphatase II / sedoheptulose-1,7-bisphosphatase: glpX.
(11) Sedoheptulose 7-phosphate + D-Glyceraldehyde 3-phosphate <=> D-Ribose 5-phosphate + D-Xylulose 5-phosphate. Reaction R01641 (tktA, dxs_2, tktB), as in step 6 of reaction sequence 2.
(12) D-Ribose 5-phosphate <=> D-Ribulose 5-phosphate. Reaction R01056 (rpiA, rpiB), as in step 5 of reaction sequence 2.
(13) From the product of step 11: D-Xylulose 5-phosphate <=> D-Ribulose 5-phosphate. Reaction R01529 (rpe), as in step 4 of reaction sequence 2.
(14) D-Ribulose 5-phosphate => D-Ribulose 1,5-bisphosphate. Reaction R01523. No gene is listed for this step.

Reaction sequence 11 (genes listed for only part of it)
(1) Acetyl-CoA => Malonyl-CoA. ATP + Acetyl-CoA + HCO3- <=> ADP + Orthophosphate + Malonyl-CoA (R00742, EC 6.4.1.2). Catalysed by acetyl-CoA carboxylase, biotin carboxylase subunit: accC (DSM14862_01870); acetyl-CoA carboxylase carboxyl transferase subunit alpha: accA (DSM14862_03057); acetyl-CoA carboxylase carboxyl transferase subunit beta: accD (DSM14862_03131); acetyl-CoA carboxylase biotin carboxyl carrier protein: accB (DSM14862_01869).
(2) Malonyl-CoA => 3-Oxopropanoate. Reaction R00740. No gene is listed for this step.
(3) 3-Oxopropanoate => 3-Hydroxypropanoate. Reaction R09289. No gene is listed for this step.
(4) 3-Hydroxypropanoate => 3-Hydroxypropionyl-CoA. Reaction R09286. No gene is listed for this step.
(5) 3-Hydroxypropionyl-CoA => Propenoyl-CoA. 3-Hydroxypropionyl-CoA <=> Propenoyl-CoA + H2O (R03045, EC 4.2.1.17). Catalysed by 3-hydroxyacyl-CoA dehydrogenase / enoyl-CoA hydratase / 3-hydroxybutyryl-CoA epimerase: fadJ_1 (DSM14862_00578), fadJ_2 (DSM14862_00737).
(6) Propenoyl-CoA => Propanoyl-CoA. Reaction R00919. No gene is listed for this step.
(7) Propanoyl-CoA => (S)-Methylmalonyl-CoA. Reaction R01859 (accA1_1, pccB), as in step 12 of reaction sequence 1.
(8) (S)-Methylmalonyl-CoA => (R)-Methylmalonyl-CoA. Reaction R02765 (DSM14862_02925), as in step 13 of reaction sequence 1.
(9) (R)-Methylmalonyl-CoA => Succinyl-CoA. Reaction R00833 (scpA_1), as in step 14 of reaction sequence 1.
(10) Succinyl-CoA <=> Succinate. Reaction R00406. No gene is listed for this step.
(11) Succinate <=> Fumarate. Reaction R02164 (sdhA, sdhB, sdhC, DSM14862_02481), as in step 8 of reaction sequence 3.
(12) Fumarate <=> (S)-Malate. Reaction R01082 (fumC), as in step 9 of reaction sequence 3.
(13) (S)-Malate <=> L-Malyl-CoA. Reaction R00406. No gene is listed for this step.
(14) L-Malyl-CoA <=> Acetyl-CoA + Glyoxylate. Reaction R00473 (mcl1), as in step 10 of reaction sequence 1.
(15) From the product of step 6: Propanoyl-CoA <=> L-erythro-3-Methylmalyl-CoA. Reaction R00934 (mcl1), as in step 9 of reaction sequence 1.
(16) L-erythro-3-Methylmalyl-CoA <=> 2-Methylfumaryl-CoA. Reaction R05076 (mch), as in step 8 of reaction sequence 1.
(17) 2-Methylfumaryl-CoA => 3-Methylfumaryl-CoA. Reaction R09283. No gene is listed for this step.
(18) 3-Methylfumaryl-CoA => (3S)-Citramalyl-CoA. Reaction R09282. No gene is listed for this step.
(19) (3S)-Citramalyl-CoA <=> Acetyl-CoA + Pyruvate (R00237, EC 4.1.3.25). Catalysed by malyl-CoA/(S)-citramalyl-CoA lyase: mcl1.

Reaction sequence 12 (genes listed for only part of it)
(1) Glycine => L-Serine. 5,10-Methylenetetrahydrofolate + Glycine + H2O <=> Tetrahydrofolate + L-Serine (R00945, EC 2.1.2.1). Catalysed by glycine hydroxymethyltransferase: glyA2 (DSM14862_00719).
(2) L-Serine => Hydroxypyruvate. L-Serine + Glyoxylate <=> Hydroxypyruvate + Glycine (R00588, EC 2.6.1.45). Catalysed by alanine-glyoxylate transaminase / serine-glyoxylate transaminase / serine-pyruvate transaminase: sgaA_1 (DSM14862_00295), sgaA_2 (DSM14862_02229).
(3) Hydroxypyruvate => D-Glycerate. Reaction R01388. No gene is listed for this step.
(4) D-Glycerate => 2-Phospho-D-glycerate. D-Glycerate + ATP <=> 2-Phospho-D-glycerate + ADP (R08572, EC 2.7.1.165). Catalysed by glycerate 2-kinase: ttuD (DSM14862_02355).
(5) 2-Phospho-D-glycerate <=> Phosphoenolpyruvate. Reaction R00658 (eno), as in step 5 of reaction sequence 4.
(6) Phosphoenolpyruvate => Oxaloacetate. Reaction R00345. No gene is listed for this step.
(7) Oxaloacetate <=> (S)-Malate. Reaction R00342 (mdh_2), as in step 10 of reaction sequence 3.
(8) (S)-Malate => L-Malyl-CoA. Reaction R01256. No gene is listed for this step.
(9) L-Malyl-CoA <=> Glyoxylate. Reaction R00473 (mcl1), as in step 10 of reaction sequence 1.
(10) Glyoxylate => Glycine. Reaction R00588 (sgaA_1, sgaA_2), as in step 2 of reaction sequence 12.

Reaction sequence 13 (genes listed for only part of it)
(1) D-Ribulose 1,5-bisphosphate => 2-Phosphoglycolate + 3-Phospho-D-glycerate. Reaction R03140. No gene is listed for this step.
(2) 2-Phosphoglycolate => Glycolate. Reaction R01334. No gene is listed for this step.
(3) Glycolate + Oxygen => Glyoxylate + Hydrogen peroxide. Reaction R00475. No gene is listed for this step.
(4) Hydrogen peroxide => Oxygen. 2 Hydrogen peroxide <=> Oxygen + 2 H2O (R00009, EC 1.11.1.6). Catalysed by catalase: katA (DSM14862_01380), katE (DSM14862_03916).
(5) From the product of step 3: Glyoxylate + L-Glutamate => 2-Oxoglutarate + Glycine. Glycine + 2-Oxoglutarate <=> Glyoxylate + L-Glutamate (R00372, EC 2.6.1.44). Catalysed by alanine-glyoxylate transaminase / serine-glyoxylate transaminase / serine-pyruvate transaminase: sgaA_1, sgaA_2.
- Alternative to step 5: Glyoxylate => Glycine. L-Alanine + Glyoxylate <=> Pyruvate + Glycine (R00369, EC 2.6.1.44). Catalysed by alanine-glyoxylate transaminase / serine-glyoxylate transaminase / serine-pyruvate transaminase: sgaA_1, sgaA_2.
(6) Glycine => L-Serine. Reaction R00945 (glyA2), as in step 1 of reaction sequence 12.
(7) L-Serine + Glyoxylate => Hydroxypyruvate + Glycine. Reaction R00588 (sgaA_1, sgaA_2), as in step 2 of reaction sequence 12.
(8) Hydroxypyruvate => D-Glycerate. Reaction R01388 or R01392. No gene is listed for this step.
(9) D-Glycerate => 3-Phospho-D-glycerate. Reaction R01514. No gene is listed for this step.
(10) From the product of step 7: Glycine => Ammonia. Reaction R01221 (gcvP, lpd, lpd3, gcvT, gcvH), as in step 4 of reaction sequence 6.

Further reactions
- Crotonoyl-CoA <=> (S)-3-Hydroxybutanoyl-CoA. (S)-3-Hydroxybutanoyl-CoA <=> Crotonoyl-CoA + H2O (R03026, EC 4.2.1.150, 4.2.1.17). Catalysed by short-chain-enoyl-CoA hydratase: echA8 (DSM14862_03252); 3-hydroxyacyl-CoA dehydrogenase / enoyl-CoA hydratase / 3-hydroxybutyryl-CoA epimerase: fadJ_1, fadJ_2.
- (S)-3-Hydroxybutanoyl-CoA <=> Acetoacetyl-CoA. (S)-3-Hydroxybutanoyl-CoA + NAD+ <=> Acetoacetyl-CoA + NADH + H+ (R01975, EC 1.1.1.35). Catalysed by 3-hydroxyacyl-CoA dehydrogenase / enoyl-CoA hydratase / 3-hydroxybutyryl-CoA epimerase: fadJ_1, fadJ_2; 3-hydroxyacyl-CoA dehydrogenase: fadB_1 (DSM14862_02631), fadB_2 (DSM14862_04301).
- Pyruvate => Oxaloacetate. ATP + Pyruvate + HCO3- <=> ADP + Orthophosphate + Oxaloacetate (R00344, EC 6.4.1.1). Catalysed by pyruvate carboxylase: cfiB (DSM14862_01081).
- alpha-D-Glucose => alpha-D-Glucose 6-phosphate. ATP + alpha-D-Glucose <=> ADP + alpha-D-Glucose 6-phosphate (R01786, EC 2.7.1.2). Catalysed by glucokinase: glk_2 (DSM14862_02356).
- Acetate <=> Acetyl phosphate. ATP + Acetate <=> ADP + Acetyl phosphate (R00315, EC 2.7.2.1). Catalysed by acetate kinase: ackA (DSM14862_03108).
- Acetate => Acetyl-CoA. ATP + Acetate + CoA <=> AMP + Diphosphate + Acetyl-CoA (R00235, EC 6.2.1.1). Catalysed by acetyl-CoA synthetase: acsA_2 (DSM14862_01159), acsA_3 (DSM14862_02102).
- Formate + Tetrahydrofolate => 10-Formyltetrahydrofolate. Tetrahydrofolate + Formate + ATP <=> ADP + Orthophosphate + 10-Formyltetrahydrofolate (R00943, EC 6.3.4.3). Catalysed by formate--tetrahydrofolate ligase: fhs (DSM14862_00795).
- 10-Formyltetrahydrofolate => 5,10-Methenyltetrahydrofolate. 5,10-Methenyltetrahydrofolate + H2O <=> 10-Formyltetrahydrofolate + H+ (R01655, EC 3.5.4.9). Catalysed by methylenetetrahydrofolate dehydrogenase (NADP+) / methenyltetrahydrofolate cyclohydrolase: folD (DSM14862_00796).
- 5,10-Methenyltetrahydrofolate => 5,10-Methylenetetrahydrofolate. 5,10-Methylenetetrahydrofolate + NADP+ <=> 5,10-Methenyltetrahydrofolate + NADPH (R01220, EC 1.5.1.5). Catalysed by methylenetetrahydrofolate dehydrogenase (NADP+) / methenyltetrahydrofolate cyclohydrolase: folD.
- 5,10-Methylenetetrahydrofolate => 5-Methyltetrahydrofolate. 5-Methyltetrahydrofolate + NAD+ <=> 5,10-Methylenetetrahydrofolate + NADH + H+ (R07168, EC 1.5.1.54). Catalysed by methylenetetrahydrofolate reductase (NADH): DSM14862_01464, metF (DSM14862_02165).
- 3-Oxopropanoate => Acetyl-CoA. 3-Oxopropanoate + CoA + NAD+ <=> Acetyl-CoA + CO2 + NADH + H+ (R00705, EC 1.2.1.18, 1.2.1.27). Catalysed by malonate-semialdehyde dehydrogenase (acetylating) / methylmalonate-semialdehyde dehydrogenase: bauC (DSM14862_01799).
- 3-Oxopropanoate => Acetyl-CoA. 3-Oxopropanoate + CoA + NADP+ <=> Acetyl-CoA + CO2 + NADPH + H+ (R00706, EC 1.2.1.18). Catalysed by malonate-semialdehyde dehydrogenase (acetylating) / methylmalonate-semialdehyde dehydrogenase: bauC.
- Trimethylamine => 2-(Methylthio)ethanesulfonate. Trimethylamine + Coenzyme M <=> 2-(Methylthio)ethanesulfonate + Dimethylamine (R09124, EC 2.1.1.250). Catalysed by trimethylamine---corrinoid protein Co-methyltransferase: mtgB (DSM14862_01377).
- Oxaloacetate => Phosphoenolpyruvate. ATP + Oxaloacetate <=> ADP + Phosphoenolpyruvate + CO2 (R00341, EC 4.1.1.49). Catalysed by phosphoenolpyruvate carboxykinase (ATP): pckA (DSM14862_02960).
- D-Ribose 5-phosphate <=> 5-Phospho-alpha-D-ribose 1-diphosphate. ATP + D-Ribose 5-phosphate <=> AMP + 5-Phospho-alpha-D-ribose 1-diphosphate (R01049, EC 2.7.6.1). Catalysed by ribose-phosphate pyrophosphokinase: prs (DSM14862_00670).
- 2-Oxoglutarate <=> L-Glutamate. L-Glutamate + NADP+ + H2O <=> 2-Oxoglutarate + Ammonia + NADPH + H+ (R00248, EC 1.4.1.3). Catalysed by glutamate dehydrogenase (NAD(P)+): gdhA (DSM14862_02198).
- (Z)-But-2-ene-1,2,3-tricarboxylate <=> (2S,3R)-3-Hydroxybutane-1,2,3-tricarboxylate. (2S,3R)-3-Hydroxybutane-1,2,3-tricarboxylate <=> (Z)-But-2-ene-1,2,3-tricarboxylate + H2O (R04425, EC 4.2.1.99). Catalysed by aconitate hydratase A / 2-methylisocitrate dehydratase: acnA.
- (S)-Malate <=> Acetyl-CoA + Glyoxylate. (S)-Malate + CoA <=> Acetyl-CoA + H2O + Glyoxylate (R00472, EC 2.3.3.9). Catalysed by malate synthase: glcB (DSM14862_01129).
- Pyruvate => Acetyl-CoA. Pyruvate + CoA + NAD+ <=> Acetyl-CoA + CO2 + NADH + H+ (R00209, EC 1.2.1.104). Catalysed by pyruvate dehydrogenase E1 component subunit alpha: acoA (DSM14862_01821); pyruvate dehydrogenase E1 component subunit beta: bfmBAB (DSM14862_01822); pyruvate dehydrogenase E1 component: aceE (DSM14862_04008); dihydrolipoyl dehydrogenase: lpd, lpd3; pyruvate dehydrogenase E2 component (dihydrolipoyllysine-residue acetyltransferase): pdhC (DSM14862_01823).
- (S)-3-Hydroxybutanoyl-CoA <=> Acetoacetyl-CoA. (S)-3-Hydroxybutanoyl-CoA + NADP+ <=> Acetoacetyl-CoA + NADPH + H+ (R01976, EC 1.1.1.157). Catalysed by 3-hydroxybutyryl-CoA dehydrogenase: mmgB_1 (DSM14862_02952), mmgB_2 (DSM14862_03965).
- 2-Oxoglutarate => Succinyl-CoA. 2-Oxoglutarate + CoA + NAD+ <=> Succinyl-CoA + CO2 + NADH + H+ (R08549, EC 1.2.1.105). Catalysed by 2-oxoglutarate dehydrogenase E1 component: sucA; dihydrolipoyl dehydrogenase: lpd, lpd3; 2-oxoglutarate dehydrogenase E2 component (dihydrolipoamide succinyltransferase): sucB.
- alpha-D-Glucose 6-phosphate <=> beta-D-Fructose 6-phosphate (R02740, EC 5.3.1.9). Catalysed by glucose-6-phosphate isomerase: pgi.
- L-Serine => Ammonia + Pyruvate. L-Serine <=> Pyruvate + Ammonia (R00220, EC 4.3.1.17, 4.3.1.19). Catalysed by L-serine dehydratase: tdcG (DSM14862_01034); threonine dehydratase: ilvA (DSM14862_00061), psdht (DSM14862_00450), thadh (DSM14862_02350), tdcB (DSM14862_04000).
- Formate => CO2. Formate + NAD+ <=> H+ + CO2 + NADH (R00519, EC 1.17.1.9). Catalysed by formate dehydrogenase major subunit: DSM14862_00459, fdhF (DSM14862_04023); formate dehydrogenase iron-sulfur subunit: fdhB1 (DSM14862_04022); formate dehydrogenase subunit gamma: fdnI (DSM14862_04021); formate dehydrogenase beta subunit: hndC (DSM14862_01049).
- Dimethylamine => Methylamine. Dimethylamine + H2O + Electron-transferring flavoprotein <=> Methylamine + Formaldehyde + Reduced electron-transferring flavoprotein (R01588, EC 1.5.8.1). Catalysed by dimethylamine/trimethylamine dehydrogenase: tmd_1 (DSM14862_03441), tmd_2 (DSM14862_03666).
- Trimethylamine => Dimethylamine. Trimethylamine + H2O + Electron-transferring flavoprotein <=> Dimethylamine + Formaldehyde + Reduced electron-transferring flavoprotein (R02511, EC 1.5.8.2). Catalysed by dimethylamine/trimethylamine dehydrogenase: tmd_1, tmd_2.
- Formaldehyde => Formate. S-Formylglutathione + H2O <=> Formate + Glutathione (R00527, EC 3.1.2.12). Catalysed by S-formylglutathione hydrolase: fghA (DSM14862_00362).
- Formaldehyde => Formate. S-(Hydroxymethyl)glutathione + NAD+ <=> S-Formylglutathione + NADH + H+ (R06983, EC 1.1.1.284). Catalysed by S-(hydroxymethyl)glutathione dehydrogenase / alcohol dehydrogenase: flhA_1 (DSM14862_02237).

The pathway described above: Carbon metabolism - Sulfitobacter indolifex
KEGG pathway sinl01200
Class: Pathway map

Carbon metabolism is the most basic aspect of life. This map presents an overall view of central carbon metabolism, where the number of carbons is shown for each compound denoted by a circle, excluding a cofactor (CoA, CoM, THF, or THMPT) that is replaced by an asterisk. The map contains carbon utilization pathways of glycolysis (map00010), pentose phosphate pathway (map00030), and citrate cycle (map00020), and six known carbon fixation pathways (map00710 and map00720) as well as some pathways of methane metabolism (map00680). The six carbon fixation pathways are: (1) reductive pentose phosphate cycle (Calvin cycle) in plants and cyanobacteria that perform oxygenic photosynthesis, (2) reductive citrate cycle in photosynthetic green sulfur bacteria and some chemolithoautotrophs, (3) 3-hydroxypropionate bi-cycle in photosynthetic green nonsulfur bacteria, two variants of 4-hydroxybutyrate pathways in Crenarchaeota called (4) hydroxypropionate-hydroxybutyrate cycle and (5) dicarboxylate-hydroxybutyrate cycle, and (6) reductive acetyl-CoA pathway in methanogenic bacteria.

Modules complete in this genome
- Serine biosynthesis, glycerate-3P => serine (M00020)
- Cysteine biosynthesis, serine => cysteine (M00021)
- Citrate cycle, first carbon oxidation, oxaloacetate => 2-oxoglutarate (M00010)
- Citrate cycle, second carbon oxidation, 2-oxoglutarate => oxaloacetate (M00011)
- Glycolysis, core module involving three-carbon compounds (M00002)
- Pentose phosphate pathway (Pentose phosphate cycle) (M00004)
- PRPP biosynthesis, ribose-5P => PRPP (M00005)
- Pentose phosphate pathway, oxidative phase, glucose-6P => ribulose-5P (M00006)
- Pentose phosphate pathway, non-oxidative phase, fructose-6P => ribose-5P (M00007)
- Entner-Doudoroff pathway, glucose-6P => glyceraldehyde-3P + pyruvate (M00008)
- Citrate cycle (TCA cycle, Krebs cycle) (M00009)
- Ethylmalonyl pathway (M00373)
- Propanoyl-CoA metabolism, propanoyl-CoA => succinyl-CoA (M00741)
- Glycine cleavage system (M00621)
- Pyruvate oxidation, pyruvate => acetyl-CoA (M00307)
- CAM (Crassulacean acid metabolism), light (M00169)
